AGORA 1.03 Neisseria subflava NJ9703: Ubiquinone and other terpenoid-quinone biosynthesis
Organism: Neisseria subflava NJ9703
16 reactions and 11 genes.

reaction | equation | compartment | EC | gene rule | PMID
oxidoreductase | 2-Octaprenyl-3-methyl-6-methoxy-1,4-benzoquinone + Nicotinamide adenine dinucleotide phosphate - reduced + O2 → Water + Nicotinamide adenine dinucleotide phosphate + 2-Octaprenyl-3-methyl-5-hydroxy-6-methoxy-1,4-benzoquinone | cytosol | - | g.2187.peg.1974 | -
S-adenosylmethione:2-demthylmenaquinole methyltransferase (menaquinone 8) | 2-Demethylmenaquinol 8 + S-Adenosyl-L-methionine → S-Adenosyl-L-homocysteine + proton + Menaquinol 8 | cytosol | 2.1.1.163 | 546268.4.peg.1155 | -
S-adenosylmethione:2-demthylmenaquinone methyltransferase (menaquinone 8) | 2-Demethylmenaquinone 8 + S-Adenosyl-L-methionine ⇌ S-Adenosyl-L-homocysteine + proton + Menaquinone 8 | cytosol | - | g.2187.peg.549 | -
2-heptaprenyl-1,4-naphthoquinone methyltransferase (EC 2.1.1.163) | S-Adenosyl-L-methionine + Demethylphylloquinone ⇌ S-Adenosyl-L-homocysteine + proton + phylloquinone | cytosol | - | g.2187.peg.549 | -
Chorismate pyruvate lyase | chorismate → 4-hydroxybenzoate + pyruvate | cytosol | 4.1.3.40 | 546268.4.peg.1256 | -
Hydroxybenzoate octaprenyltransferase | 4-hydroxybenzoate + all-trans-Octaprenyl diphosphate → 3-Octaprenyl-4-hydroxybenzoate + Diphosphate | cytosol | 2.5.1.39 | 546268.4.peg.1257 | -
Octaprenyl-hydroxybenzoate decarboxylase | 3-Octaprenyl-4-hydroxybenzoate + proton → 2-Octaprenylphenol + carbon dioxide | cytosol | 4.1.1.98 | 546268.4.peg.225 and 546268.4.peg.601 | -
R04987 | 2-Octaprenylphenol + proton + Nicotinamide adenine dinucleotide phosphate - reduced + O2 → 2-Octaprenyl-6-hydroxyphenol + Water + Nicotinamide adenine dinucleotide phosphate | cytosol | - | g.2187.peg.2033 | -
2-octaprenyl-6-hydroxyphenol methylase | 2-Octaprenyl-6-hydroxyphenol + S-Adenosyl-L-methionine → 2-Octaprenyl-6-methoxyphenol + S-Adenosyl-L-homocysteine + proton | cytosol | 2.1.1.222 | 546268.4.peg.2088 | -
2-octaprenyl-6-methoxyphenol hydroxylase (anaerobic) | 2-Octaprenyl-6-methoxyphenol + 2 ATP + 3 Water + Nicotinamide adenine dinucleotide → 2-Octaprenyl-6-methoxy-1,4-benzoquinol + 2 ADP + 3 proton + Nicotinamide adenine dinucleotide - reduced + 2 hydrogenphosphate | cytosol | - | - | -
2-Octaprenyl-6-methoxy-benzoquinol methylase | 2-Octaprenyl-6-methoxy-1,4-benzoquinol + S-Adenosyl-L-methionine → 2-Octaprenyl-3-methyl-6-methoxy- 1,4-benzoquinol + S-Adenosyl-L-homocysteine + proton | cytosol | 2.1.1.201 | 546268.4.peg.1155 | -
2-Octaprenyl-3-methyl-6-methoxy-1,4-benzoquinol hydroxylase | 2-Octaprenyl-3-methyl-6-methoxy- 1,4-benzoquinol + 0.5 O2 → 2-Octaprenyl-3-methyl-5-hydroxy-6-methoxy-1,4-benzoquinol | cytosol | - | 546268.4.peg.24 | -
3-Dimethylubiquinonol 3-methyltransferase | 2-Octaprenyl-3-methyl-5-hydroxy-6-methoxy-1,4-benzoquinol + S-Adenosyl-L-methionine → S-Adenosyl-L-homocysteine + proton + Ubiquinol-8 | cytosol | 2.1.1.64 | 546268.4.peg.2088 | -
2-Octaprenyl-3-methyl-6-methoxy-1,4-benzoquinol hydroxylase (anaerobic) | 2-Octaprenyl-3-methyl-6-methoxy- 1,4-benzoquinol + 2 ATP + 3 Water + Nicotinamide adenine dinucleotide → 2-Octaprenyl-3-methyl-5-hydroxy-6-methoxy-1,4-benzoquinol + 2 ADP + 3 proton + Nicotinamide adenine dinucleotide - reduced + 2 hydrogenphosphate | cytosol | - | - | -
2-Octaprenylphenol hydroxylase | 2-Octaprenylphenol + 0.5 O2 → 2-Octaprenyl-6-hydroxyphenol | cytosol | - | 546268.4.peg.754 | -
2-Octaprenylphenol hydroxylase (anaerobic) | 2-Octaprenylphenol + 2 ATP + 3 Water + Nicotinamide adenine dinucleotide → 2-Octaprenyl-6-hydroxyphenol + 2 ADP + 3 proton + Nicotinamide adenine dinucleotide - reduced + 2 hydrogenphosphate | cytosol | - | - | -